One subsystem of AGORA2 Staphylococcus aureus CN79, a genome-scale metabolic model of Staphylococcus aureus CN79, version 2.01: 5 reactions and 6 genes.

reaction | equation | compartment | EC | gene rule | PMID
8-amino-7-oxononanoate synthase | L-alanine + H+ + Pimeloyl-CoA <-> 8-Amino-7-oxononanoate + CO2 + CoA | cytosol | 2.3.1.47 | - | -
adenosylmethionine-8-amino-7-oxononanoate transaminase | 8-Amino-7-oxononanoate + S-Adenosyl-L-methionine <-> S-Adenosyl-4-methylthio-2-oxobutanoate + 7,8-Diaminononanoate | cytosol | 2.6.1.62 | 1242970.3.2373.peg | -
dethiobiotin synthase | ATP + CO2 + 7,8-Diaminononanoate -> ADP + Dethiobiotin + 3 H+ + phosphate | cytosol | 6.3.3.3 | 1242970.3.2374.peg | -
Biotin synthase | S-Adenosyl-L-methionine + Dethiobiotin + Sulfur -> Biotin + 5-Deoxyadenosine + H+ + L-methionine | cytosol | 2.8.1.6 | 1242970.3.2372.peg | -
biotin-carboxyl-carrier-protein:carbon-dioxide ligase (ADP-forming) | Holocarboxylase (biotin covalent bound to Lys residue of apoC) + ATP + Bicarbonate -> ADP + Carboxybiotin-carboxyl-carrier protein + H+ + phosphate | cytosol | - | CN79_RS11115 and unknown gene and CN79_RS11460 and CN79_RS11455 | -

Subsystem: Biotin metabolism